AGORA2 Ruminococcus nov ERR2230055: Valine, leucine, and isoleucine metabolism
Organism: Ruminococcus nov ERR2230055
19 reactions and 10 genes.

1. (R)-2,3-Dihydroxy-3-methylpentanoate:NADP+ oxidoreductase (23DHMPO), EC 1.1.1.86
   (R)-2,3-Dihydroxy-3-methylpentanoate + Nicotinamide adenine dinucleotide phosphate ⇌ (R)-3-Hydroxy-3-methyl-2-oxopentanoate + proton + Nicotinamide adenine dinucleotide phosphate - reduced  (cytosol)
   Genes: ERR2230055.contigs.RAST.CDS.1056

2. (S)-2-Aceto-2-hydroxybutanoate isomerase (2AHBUTI), EC 1.1.1.86, 5.4.99.3
   (S)-2-Aceto-2-hydroxybutanoate ⇌ (R)-3-Hydroxy-3-methyl-2-oxopentanoate  (cytosol)
   Genes: ERR2230055.contigs.RAST.CDS.1056

3. dihydroxy-acid dehydratase (2,3-dihydroxy-3-methylbutanoate) (DHAD1), EC 4.2.1.9
   (R)-2,3-Dihydroxy-3-methylbutanoate → 3-methyl-2-oxobutanoate + Water  (cytosol)
   Genes: ERR2230055.contigs.RAST.CDS.2943

4. 3-methyl-2-oxobutanoate synthase (3MOBS), EC 2.3.3.13, 4.1.3.12
   3-Carboxy-3-hydroxy-4-methylpentanoate + Coenzyme A + proton ⇌ 3-methyl-2-oxobutanoate + Acetyl-CoA + Water  (cytosol)
   Genes: ERR2230055.contigs.RAST.CDS.2974

5. Valine Transaminase (VALTA), EC 2.6.1.42, 2.6.1.6
   2-Oxoglutarate + L-valine ⇌ 3-methyl-2-oxobutanoate + L-glutamate  (cytosol)
   Genes: ERR2230055.contigs.RAST.CDS.435

6. Isoleucine Transaminase (ILETA), EC 2.6.1.42
   2-Oxoglutarate + L-isoleucine ⇌ 3-methyl-2-oxopentanoate + L-glutamate  (cytosol)
   Genes: ERR2230055.contigs.RAST.CDS.435

7. 2-oxoisovalerate dehydrogenase (acylating; 3-methyl-2-oxopentanoate) (OIVD3), EC 1.2.1.25
   3-methyl-2-oxopentanoate + Coenzyme A + Nicotinamide adenine dinucleotide → 2-methylbutanoyl-CoA(4-) + Carbon dioxide + Nicotinamide adenine dinucleotide - reduced  (cytosol)

8. Leucine Transaminase (LEUTA), EC 2.6.1.42, 2.6.1.6, 2.6.1.67
   2-Oxoglutarate + L-leucine ⇌ 4-methyl-2-oxopentanoate + L-glutamate  (cytosol)
   Genes: ERR2230055.contigs.RAST.CDS.435

9. 2-oxoisovalerate dehydrogenase (acylating; 4-methyl-2-oxopentaoate) (OIVD1r), EC 1.2.1.25
   4-methyl-2-oxopentanoate + Coenzyme A + Nicotinamide adenine dinucleotide ⇌ Carbon dioxide + Isovaleryl-CoA + Nicotinamide adenine dinucleotide - reduced  (cytosol)

10. Dihydroxy-acid dehydratase (2,3-dihydroxy-3-methylpentanoate) (DHAD2), EC 4.2.1.9
   (R)-2,3-Dihydroxy-3-methylpentanoate → 3-methyl-2-oxopentanoate + Water  (cytosol)
   Genes: ERR2230055.contigs.RAST.CDS.2943

11. 3-isopropylmalate dehydrogenase (EC 1.1.1.85) (IPMDr)
   3-Carboxy-2-hydroxy-4-methylpentanoate + Nicotinamide adenine dinucleotide ⇌ 3-Carboxy-4-methyl-2-oxopentanoate + proton + Nicotinamide adenine dinucleotide - reduced  (cytosol)
   Genes: ERR2230055.contigs.RAST.CDS.2980

12. 3-isopropylmalate dehydratase (IPPMIa), EC 4.2.1.33
   3-Carboxy-2-hydroxy-4-methylpentanoate ⇌ 2-Isopropylmaleate + Water  (cytosol)
   Genes: ERR2230055.contigs.RAST.CDS.2979 or ERR2230055.contigs.RAST.CDS.2977 or (ERR2230055.contigs.RAST.CDS.2979 and ERR2230055.contigs.RAST.CDS.2977)

13. 2-isopropylmalate hydratase (IPPMIb), EC 4.2.1.33
   2-Isopropylmaleate + Water ⇌ 3-Carboxy-3-hydroxy-4-methylpentanoate  (cytosol)
   Genes: ERR2230055.contigs.RAST.CDS.2979 or ERR2230055.contigs.RAST.CDS.2977 or (ERR2230055.contigs.RAST.CDS.2977 and ERR2230055.contigs.RAST.CDS.2979)

14. ketol-acid reductoisomerase (2,3-dihydroxy-3-methylbutanoate) (KARA1), EC 1.1.1.86
   (R)-2,3-Dihydroxy-3-methylbutanoate + Nicotinamide adenine dinucleotide phosphate ⇌ (S)-2-Acetolactate + proton + Nicotinamide adenine dinucleotide phosphate - reduced  (cytosol)
   Genes: ERR2230055.contigs.RAST.CDS.1056

15. 2-Acetolactate pyruvate-lyase (carboxylating) (ACLS_b), EC 2.2.1.6
   (S)-2-Acetolactate + Thiamine diphosphate ⇌ Hydroxy ethyl Thiamin diphosphate + Pyruvate  (cytosol)
   Genes: ERR2230055.contigs.RAST.CDS.1055 and (ERR2230055.contigs.RAST.CDS.1054 or ERR2230055.contigs.RAST.CDS.2626)

16. (S)-2-Aceto-2-hydroxybutanoate pyruvate-lyase (carboxylating) (ACHBPL), EC 2.2.1.6
   2-Oxobutanoate + Hydroxy ethyl Thiamin diphosphate ⇌ (S)-2-Aceto-2-hydroxybutanoate + Thiamine diphosphate  (cytosol)
   Genes: ERR2230055.contigs.RAST.CDS.1055 and (ERR2230055.contigs.RAST.CDS.2626 or ERR2230055.contigs.RAST.CDS.1054)

17. pyruvatethiamin diphosphate acetaldehydetransferase (ACLS_a), EC 2.2.1.6
   proton + Pyruvate + Thiamine diphosphate → Carbon dioxide + Hydroxy ethyl Thiamin diphosphate  (cytosol)
   Genes: ERR2230055.contigs.RAST.CDS.1055 and (ERR2230055.contigs.RAST.CDS.2626 or ERR2230055.contigs.RAST.CDS.1054)

18. (S)-2-Acetolactate isomerase (ALACI), EC 5.4.99.3, 1.1.1.86
   (S)-2-Acetolactate ⇌ 2-Oxo-3-hydroxyisovalerate  (cytosol)
   Genes: ERR2230055.contigs.RAST.CDS.1056

19. ketol-acid reductoisomerase (2,3-dihydroxy-3-methylbutanoate) (KARA3), EC 1.1.1.86
   (R)-2,3-Dihydroxy-3-methylbutanoate + Nicotinamide adenine dinucleotide phosphate ⇌ 2-Oxo-3-hydroxyisovalerate + proton + Nicotinamide adenine dinucleotide phosphate - reduced  (cytosol)
   Genes: ERR2230055.contigs.RAST.CDS.1056